Bifidobacterium longum longum JDM301 (cgj-tang/MAMBO_MCMC_run), a genome-scale metabolic model of Bifidobacterium longum: subsystems with one or two reactions
The model file names no subsystems; reactions are grouped by the subsystem or pathway that their identifiers have in BiGG, VMH, KEGG or MetaCyc, so a group may be only a fragment of its pathway.

Aminobenzoate degradation
- 4-nitrophenyl phosphate(2-) + H2O → H+ + phosphate + 4-Hydroxynitrobenzene, p-Nitrophenol in the cytosol. 4-Nitrophenyl phosphate phosphohydrolase (EC 3.1.3.1, 3.1.3.2, 3.1.3.41), encoded by 759350.9.peg.128 [g8].

Purine catabolism
- 5-amino-1-(5-phospho-D-ribosyl)imidazole-4-carboxylate + H+ → 5-amino-1-(5-phospho-D-ribosyl)imidazole + CO2 in the cytosol. 5aizc decarboxylase (EC 4.1.1.21), encoded by 759350.9.peg.582 [g9] or 759350.9.peg.581 [g10].

Propanoate metabolism
- acetoacetate + ATP + CoA → Acetoacetyl-CoA + AMP + Diphosphate in the cytosol. Acetoacetyl-CoA:acetate CoA-transferase (EC 6.2.1.16), encoded by 759350.9.peg.918 [g13] or 759350.9.peg.1605 [g14] or 759350.9.peg.1135 [g15] or 759350.9.peg.422 [g16].

beta-Alanine metabolism
- 4-Aminobutanal + H2O + NADP+ ⇌ 4-Aminobutanoate + 2 H+ + NADPH in the cytosol. 4-Aminobutyraldehyde:nad[c]+ oxidoreductase (EC 1.2.1.3), encoded by 759350.9.peg.588 [g12].

Aminosugar metabolism
- N-acetyl-D-glucosamine ⇌ N-acetyl-D-mannosamine in the cytosol. N-acetylglucosamine 2-epimerase (EC 5.1.3.8), encoded by 759350.9.peg.1320 [g20].
- Phosphoenolpyruvate + UDP-N-acetyl-alpha-D-glucosamine(2-) ⇌ phosphate + UDP-N-acetyl-3-O-(1-carboxyvinyl)-D-glucosamine in the cytosol. UDP-N-acetylglucosamine 1-carboxyvinyltransferase (EC 2.5.1.7), encoded by 759350.9.peg.1897 [g420].

Carbohydrate Metabolism
- (S)-2-Acetolactate + H+ → (R)-Acetoin + CO2 in the cytosol. acetolactate decarboxylase (EC 4.1.1.5), encoded by 759350.9.peg.1808 [g28].

Energy Production and Conversion
- H+ + pyruvate + Thiamine diphosphate → CO2 + Hydroxy ethyl Thiamin diphosphate in the cytosol. pyruvatethiamin diphosphate acetaldehydetransferase (EC 2.2.1.6), encoded by 759350.9.peg.387 [g25] and 759350.9.peg.388 [g26].

Aminosugars metabolism
- N,N-diacetylchitobiose + H2O ⇌ 2 N-acetyl-D-glucosamine in the cytosol. Hexosaminidase (EC 3.2.1.52), encoded by 759350.9.peg.700 [g49].
- UDP-N-acetyl-alpha-D-glucosamine(2-) ⇌ UDP-N-acetyl-D-galactosamine(2-) in the cytosol. UDP-N-acetylglucosamine 4-epimerase (EC 5.1.3.7), encoded by 759350.9.peg.1733 [g417] or 759350.9.peg.1587 [g418] or 759350.9.peg.1696 [g419].

Phenylalanine, tyrosine and tryptophan biosynthesis
- chorismate + Ammonium → anthranilate + H2O + H+ + pyruvate in the cytosol. anthranilate synthase 2 (EC 4.1.3.27), encoded by 759350.9.peg.1124 [g73] and 759350.9.peg.51 [g36].
- N-(5-Phospho-D-ribosyl)anthranilate ⇌ 1-(2-Carboxyphenylamino)-1-deoxy-D-ribulose 5-phosphate in the cytosol. phosphoribosylanthranilate isomerase (EC 5.3.1.24), encoded by 759350.9.peg.1370 [g354].

Respiration
- ADP [cytosol] + 4 H+ [extracellular] + phosphate [cytosol] → ATP [cytosol] + H2O [cytosol] + 3 H+ [cytosol]. ATP synthase (four protons for one ATP) (EC 3.6.3.14), encoded by 759350.9.peg.286 [g111] and 759350.9.peg.288 [g112] and 759350.9.peg.287 [g113] and 759350.9.peg.291 [g114] and 759350.9.peg.290 [g115] and 759350.9.peg.289 [g116] and 759350.9.peg.285 [g117] and 759350.9.peg.292 [g118].
- Reduced ferredoxin + NADP+ ⇌ Oxidized ferredoxin + H+ + NADPH in the cytosol. ferredoxin oxidoreductase (EC 1.18.1.2), encoded by 759350.9.peg.87 [g192].

Biotin metabolism
- Biotinyl-5'-AMP + Diphosphate → ATP + Biotin + H+ in the cytosol. biotin-[acetyl-CoA-carboxylase] ligase, irreversible (EC 6.2.1.11, 6.3.4.9, 6.3.4.10, 6.3.4.11, 6.3.4.15), encoded by 759350.9.peg.1861 [g119].
- Holocarboxylase (biotin covalent bound to Lys residue of apoC) + ATP + Bicarbonate → ADP + Carboxybiotin-carboxyl-carrier protein + H+ + phosphate in the cytosol. biotin-carboxyl-carrier-protein:carbon-dioxide ligase (ADP-forming), encoded by 759350.9.peg.1859 [g123] and 759350.9.peg.1859 [g123] and 759350.9.peg.1861 [g119].

Membrane bioenergetics
- 2 Ferrocytochrome C [cytosol] + 6 H+ [cytosol] + 0.5 O2 [cytosol] → 2 Ferricytochrome c [cytosol] + H2O [cytosol] + 4 H+ [extracellular]. cytochrome-c oxidase (H+/e- = 2) (EC 1.9.3.1), encoded by 759350.9.peg.1529 [g138].

Coenzymes and prosthetic groups
- 2-Demethylmenaquinone 7 + CO2 + NADH + Diphosphate → 1,4-Dihydroxy-2-naphthoate + all-trans-Heptaprenyl diphosphate + NAD+ in the cytosol. 1,4-dihydroxy-2-naphthoate polyprenyltransferase (EC 2.5.1.74), no gene assigned.

Folate biosynthesis
- Dihydroneopterin → 2-Amino-4-hydroxy-6-hydroxymethyl-7,8-dihydropteridine + glycolaldehyde in the cytosol. dihydroneopterin aldolase (EC 4.1.2.25), encoded by 759350.9.peg.1681 [g156].
- 2-Amino-4-hydroxy-6-hydroxymethyl-7,8-dihydropteridine + 4-Aminobenzoate → Dihydropteroate + H2O in the cytosol. dihydropteroate synthase (EC 2.5.1.15), encoded by 759350.9.peg.1682 [g162].

Riboflavin metabolism
- GTP + 3 H2O → 2,5-Diamino-6-hydroxy-4-(5-phosphoribosylamino)-pyrimidine + Formate + 2 H+ + Diphosphate in the cytosol. GTP cyclohydrolase II (EC 3.5.4.25), encoded by 759350.9.peg.378 [g145].
- 2,5-Diamino-6-hydroxy-4-(5-phosphoribosylamino)-pyrimidine + H2O + H+ → 5-Amino-6-(5-phosphoribosylamino)uracil + Ammonium in the cytosol. diaminohydroxyphosphoribosylaminopyrimidine deaminase (EC 3.5.4.26), encoded by 759350.9.peg.376 [g74] and 759350.9.peg.376 [g74].

Fatty Acid Degradation
- ATP + CoA + tetradecanoate (n-C14:0) ⇌ AMP + Diphosphate + Tetradecanoyl-CoA (n-C14:0CoA) in the cytosol. fatty-acid--CoA ligase (tetradecanoate) (EC 6.2.1.3), encoded by 759350.9.peg.918 [g13] or 759350.9.peg.1605 [g14] or 759350.9.peg.1135 [g15] or 759350.9.peg.422 [g16].

Heme synthesis
- Fe2+ + Protoporphyrin → 2 H+ + Protoheme in the cytosol. Ferrochelatase, cytosol, no gene assigned.

Porphyrin and chlorophyll metabolism
- 4 Fe2+ + 4 H+ + O2 → 4 Fe3+ + 2 H2O in the cytosol. ferroxidase (EC 1.16.3.1), encoded by 759350.9.peg.20 [g185].

Purine synthesis
- ATP + Glycine + 5-Phospho-beta-D-ribosylamine → ADP + N1-(5-Phospho-D-ribosyl)glycinamide + H+ + phosphate in the cytosol. phosphoribosylglycinamide synthetase (EC 6.3.4.13), encoded by 759350.9.peg.589 [g353].
- 10-Formyltetrahydrofolate + N1-(5-Phospho-D-ribosyl)glycinamide → N2-Formyl-N1-(5-phospho-D-ribosyl)glycinamide + H+ + 5,6,7,8-Tetrahydrofolate in the cytosol. phosphoribosylglycinamide formyltransferase, irreversible (EC 2.1.2.2), encoded by 759350.9.peg.611 [g205].

One carbon pool by folate
- S-Aminomethyldihydrolipoylprotein + 5,6,7,8-Tetrahydrofolate → Dihydrolipolprotein + 5,10-Methylenetetrahydrofolate + Ammonium in the cytosol. glycine cleavage complex (EC 2.1.2.10), encoded by 759350.9.peg.457 [g206].

Peptidoglycan biosynthesis
- ATP + Ammonium + Undecaprenyl-diphospho-N-acetylmuramoyl-(N-acetylglucosamine)-L-ala-D-glu-meso-2,6-diaminopimeloyl-D-ala-D-ala → ADP + H+ + phosphate + Undecaprenyl-diphospho-N-acetylmuramoyl-(N-acetylglucosamine)-L-alanyl-D-glutaminyl-meso-2,6-diaminopimeloyl-D-alanyl-D-alanine in the cytosol. glutamine synthetase (uaagmda) (EC 6.3.1.2), encoded by 759350.9.peg.1368 [g213] or 759350.9.peg.649 [g214].

Glyoxylate and dicarboxylate metabolism
- glyoxylate + H2O + NAD+ → 2 H+ + NADH + oxalate(2-) in the cytosol. glyoxylate oxidase (EC 1.2.3.5), encoded by 759350.9.peg.588 [g12].

Alternate Carbon and Nitrogen source, Dipeptide Metabolism
- Glycylphenylalanine + H2O ⇌ Glycine + L-phenylalanine in the cytosol. hydrolysis of glycylphenylalanine (EC 3.4.11.2, 3.4.13), encoded by 759350.9.peg.568 [g57] or 759350.9.peg.511 [g58] or 759350.9.peg.568 [g57] or 759350.9.peg.1620 [g59].

Purine metabolism
- Guanosine + H2O → Guanine + D-ribose in the cytosol. Guanosine ribohydrolase (EC 3.2.2.1), encoded by 759350.9.peg.1410 [g40] or 759350.9.peg.368 [g41].
- ATP + IDP(3-) ⇌ ADP + ITP(3-) in the cytosol. nucleoside-diphosphate kinase (ATP:IDP) (EC 2.7.4.6), no gene assigned.

Nitrogen metabolism
- CO2 + H2O ⇌ H+ + Bicarbonate in the cytosol. carboxylic acid dissociation (EC 4.2.1.1), encoded by 759350.9.peg.24 [g235].

Teichoic acid biosynthesis
- all-trans-Hexaprenyl diphosphate + Isopentenyl diphosphate → all-trans-Heptaprenyl diphosphate + Diphosphate in the cytosol. trans-hexaprenyltranstransferase (EC 2.5.1.30), no gene assigned.

Amino acids and related molecules
- 3-hydroxy-2-methylpropanoate + NAD+ → 2-methyl-3-oxopropanoate + H+ + NADH in the cytosol. 3 hydroxyisobutyrate dehydrogenase (EC 1.1.1.31), encoded by 759350.9.peg.1459 [g236].
- 2-Oxoglutarate + L-Histidinol phosphate ⇌ L-glutamate(1-) + 3-(Imidazol-4-yl)-2-oxopropyl phosphate in the cytosol. Histidinol-phosphate aminotransferase (EC 2.6.1.9), encoded by 759350.9.peg.1374 [g244].

Channel-type facilitator
- H+ [extracellular] + potassium [cytosol] ⇌ H+ [cytosol] + potassium [extracellular]. potassium proton antiporter, encoded by 759350.9.peg.682 [g265] or 759350.9.peg.681 [g266].

Lysine metabolism
- L-2-Amino-6-oxopimelate → H2O + H+ + 2,3,4,5-Tetrahydrodipicolinate in the cytosol. L-2-Amino-6-oxopimelate conversion to 2,3,4,5-Tetrahydrodipicolinate (spontaneous), no gene assigned.

Phenylalanine metabolism
- L-Arogenate + Oxaloacetate ⇌ L-aspartate(1-) + Prephenate in the cytosol. L-arogenate:2-oxoglutarate aminotransferase (EC 2.6.1.57), encoded by 759350.9.peg.990 [g109].

Tyrosine metabolism
- L-Arogenate + NAD+ ⇌ CO2 + NADH + L-tyrosine in the cytosol. Arogenate dehydrogenase (NAD+) (EC 1.3.1.43), encoded by 759350.9.peg.1253 [g279].
- L-Arogenate + NADP+ ⇌ CO2 + NADPH + L-tyrosine in the cytosol. Arogenate dehydrogenase (NADP+) (EC 1.3.1.78), encoded by 759350.9.peg.1253 [g279].

Pyrimidine catabolism
- 5-Methylcytosine + H2O + H+ → Ammonium + Thymine in the cytosol. 5-Methylcytosine aminohydrolase (EC 3.5.4.1), encoded by 759350.9.peg.1510 [g136].

Inositol phosphate metabolism
- H2O + 1D-myo-inositol 3-phosphate(2-) → myo-inositol + phosphate in the cytosol. myo-inositol 3-phosphatase (EC 3.1.3.25), encoded by 759350.9.peg.1543 [g297].
- H2O + 1D-myo-inositol 4-phosphate(2-) → myo-inositol + phosphate in the cytosol. myo-inositol 4-phosphatase (EC 3.1.3.25), encoded by 759350.9.peg.1543 [g297].

Nucleotides and nucleic acids
- dTTP + NAD+ → dTDP + H+ + NADP+ in the cytosol. NAD kinase (dTTP) (EC 2.7.1.23), encoded by 759350.9.peg.683 [g301].

Nicotinate and nicotinamide metabolism
- H+ + Nicotinate + 5-Phospho-alpha-D-ribose 1-diphosphate → Nicotinate D-ribonucleotide + Diphosphate in the cytosol. NAPRTase (EC 6.3.4.21), encoded by 759350.9.peg.398 [g303].

Vitamin B2 metabolism
- H2O + NMN → phosphate + N-Ribosylnicotinamide in the cytosol. 5-nucleotidase (dTMP) (EC 3.1.3.35, 3.1.3.5, 3.1.3.89), encoded by 759350.9.peg.1494 [g4] or 759350.9.peg.1505 [g312].

Pyrimidine synthesis
- Orotate + 5-Phospho-alpha-D-ribose 1-diphosphate → Orotidine 5'-phosphate + Diphosphate in the cytosol. Orotidine-5'-phosphate pyrophosphate phosphoribosyltransferase (EC 2.4.2.10), encoded by 759350.9.peg.984 [g320].

Anaplerotic Reactions
- H2O + Diphosphate → H+ + 2 phosphate in the cytosol. inorganic diphosphatase (EC 3.6.1.1), encoded by 759350.9.peg.279 [g348].
- ATP + Oxaloacetate → ADP + CO2 + Phosphoenolpyruvate in the cytosol. phosphoenolpyruvate carboxykinase (EC 4.1.1.49), no gene assigned.

CoA Biosynthesis
- D-4'-Phosphopantothenate + ATP + L-cysteine → N-((R)-4-Phosphopantothenoyl)-L-cysteine + AMP + H+ + Diphosphate in the cytosol. phosphopantothenate-cysteine ligase (EC 3.1.3.4), encoded by 759350.9.peg.549 [g349].

ATP-driven transport
- ATP [cytosol] + H2O [cytosol] + Raffinose [extracellular] → ADP [cytosol] + H+ [cytosol] + phosphate [cytosol] + Raffinose [cytosol]. raffinose transport via ABC system (import), no gene assigned.

LIPOATE METABOLISM
- ATP + Lipoate ⇌ lipoyl-AMP(1-) + Diphosphate in the cytosol. RE1944 (EC 2.3.1.65), encoded by 759350.9.peg.461 [g375].

PEP-dependent transporter
- Phosphoenolpyruvate [cytosol] + D-glucitol [extracellular] → pyruvate [cytosol] + D-Sorbitol 6-phosphate [cytosol]. D sorbitol transport via PEPPyr PTS, encoded by 759350.9.peg.254 [g22].

Cofactor and Prosthetic Group Metabolism
- Hydrogen peroxide + Reduced thioredoxin → 2 H2O + Oxidized thioredoxin in the cytosol. hydrogen peroxide reductase (thioredoxin) (EC 1.11.1.7), encoded by 759350.9.peg.453 [g399].

Sulfur metabolism
- H+ + NADPH + Oxidized thioredoxin ⇌ NADP+ + Reduced thioredoxin in the cytosol. Thioredoxin reductase (EC 1.8.1.9), encoded by 759350.9.peg.2096 [g413].

Tryptophan metabolism
- C-(3-Indolyl)-glycerol 3-phosphate ⇌ Glyceraldehyde 3-phosphate + Indole in the cytosol. (1S,2R)-1-C-(indol-3-yl)glycerol 3-phosphate (EC 4.2.1.20), encoded by 759350.9.peg.1048 [g249] and 759350.3.peg.1003 [g414].
- Indole + L-serine ⇌ H2O + L-tryptophan in the cytosol. Tryptophan synthase (indole), reversible (EC 4.2.1.20), encoded by 759350.9.peg.1048 [g249] and 759350.3.peg.1003 [g414].